1759399.3 (emmamglass/Bacterial_Pathogens_GENRE_Database): Benzoate degradation
Organism: Streptococcus sp. A12
4 reactions and 7 genes.
The model file names no subsystems; reactions are grouped by the subsystem or pathway that their identifiers have in BiGG, VMH, KEGG or MetaCyc, so a group may be only a fragment of its pathway.
The model names genes by KEGG entries, such as stra:ATM98_03690. These are probably homologs, not this organism's own genes.

reaction | equation | compartment | EC | gene rule | PMID
rxn00587_c: Catechol:oxygen 2,3-oxidoreductase(decyclizing) | Catechol + O2 => 2-Hydroxymuconic semialdehyde + H+ | cytosol | 1.13.11.2 | stra:ATM98_03690 or esg:EsVE80_04130 or strn:SNAG_0120 | -
rxn07602_c: 2,3-dihydroxybenzenesulfonate 2,3-dioxygenase | 3-Sulfocatechol + H2O + O2 => 2-Hydroxymuconate + 2 H+ + Sulfite | cytosol | 1.13.11.2 | stra:ATM98_03690 or esg:EsVE80_04130 or strn:SNAG_0120 | -
rxn02788_c: 4-oxalocrotonate tautomerase | 2-Hydroxymuconate <=> 4-Oxalocrotonate | cytosol | 5.3.2.-, 5.3.2.6 | stra:ATM98_02560 | -
rxn02144_c: 4-Carboxymethylbut-3-en-4-olide enol-lactonohydrolase | 3-oxoadipate-enol-lactone + H2O <=> 3-Oxoadipate + H+ | cytosol | 3.1.1.24 | abs:AZOBR_70204 or mhi:Mhar_0725 or tpyo:X956_01510 | -